Pathway: Two-component system - Burkholderia mallei 2002734299
KEGG pathway bmab02020
Organism: Burkholderia mallei 2002734299 (Prokaryotes > Bacteria > Betaproteobacteria > Burkholderia)
The steps and any description are KEGG's general ones. This genome's genes are matched to them by orthology.
Class: Environmental Information Processing > Signal transduction

Two-component signal transduction systems enable bacteria to sense, respond, and adapt to changes in their environment or in their intracellular state. Each two-component system consists of a sensor protein-histidine kinase (HK) and a response regulator (RR). In the prototypical two-component pathway, the sensor HK phosphorylates its own conserved His residue in response to a signal(s) in the environment. Subsequently, the phosphoryl group of HK is transferred onto a specific Asp residue on the RR. The activated RR can then effect changes in cellular physiology, often by regulating gene expression. Two-component pathways thus often enable cells to sense and respond to stimuli by inducing changes in transcription.

## Interactions and regulation (reference wiring, genes placed by orthology)
Orthophosphate is linked to phoR (relation type not given).
phoR activates phoB/BM45_3972 [phoB] by phosphorylation.
phoB/BM45_3972 [phoB] induces expression of BM45_239 [ALP]/BM45_240 [ALP].
Nitrate/Nitrite is linked to BM45_1198 [narX] (relation type not given).
BM45_1198 [narX] activates BM45_1197 [narL]/BM45_4476 [narL] by phosphorylation.
BM45_1197 [narL]/BM45_4476 [narL] induces expression of BM45_1202 [narG], narH, narJ and narI.
Potassium cation is linked to BM45_1424 [envZ]/BM45_1157 [envZ] (relation type not given).
BM45_1424 [envZ]/BM45_1157 [envZ] activates BM45_1425 [ompR]/BM45_1156 [ompR] by phosphorylation.
Copper is linked to BM45_3432 [cusS] (relation type not given).
BM45_3432 [cusS] activates BM45_3433 [cusR] by phosphorylation.
BM45_3433 [cusR] induces expression of BM45_263 [cusB] and BM45_262 [cusA].
Potassium cation activates BM45_2204 [kdpD].
BM45_2204 [kdpD] activates BM45_2203 [kdpE] by phosphorylation.
BM45_2203 [kdpE] induces expression of kdpA, kdpB and kdpC.
BM45_3673 [tctE]/BM45_78 [tctE] activates BM45_3674 [tctD]/BM45_77 [tctD] by phosphorylation.
glnD activates BM45_1147 [glnB].
BM45_1147 [glnB] activates BM45_1193 [glnL].
BM45_1193 [glnL] activates ntrC by phosphorylation.
ntrC induces expression of glnA/BM45_1071 [glnA].
Nitrogen is linked to BM45_1193 [glnL] and BM45_477 [ntrY] (relation type not given).
BM45_477 [ntrY] activates BM45_478 [ntrX] by phosphorylation.
Succinate/(S)-Malate/L-Aspartate is linked to BM45_4366 [dctB] group (BM45_4366 [dctB], BM45_2769 [dctB], BM45_2770 [dctB], BM45_4367 [dctB]) (relation type not given).
BM45_4366 [dctB] group activates BM45_4365 [dctD]/BM45_2771 [dctD] by phosphorylation.
BM45_4365 [dctD]/BM45_2771 [dctD] induces expression of BM45_2768 [dctA]/BM45_2622 [dctA].
rpoN induces expression of BM45_587 [pilA].
The complex of BM45_3044 [cheA] + BM45_3856 [aer] group (BM45_3856 [aer], BM45_580 [aer], BM45_3046 [tsr], BM45_248 [tsr], BM45_4657 [tsr], BM45_3309 [tsr], BM45_3654 [mcp], BM45_1883 [mcp], BM45_2810 [mcp], BM45_1718 [mcp]) + BM45_1717 [cheW]/BM45_3045 [cheW] activates BM45_3043 [cheY]/BM45_3050 [cheY] and BM45_3049 [cheB] by phosphorylation.
BM45_3049 [cheB] inhibits BM45_3856 [aer] group by demethylation.
BM45_3047 [cheR] activates BM45_3856 [aer] group by methylation.
The complex of BM45_4298 [wspA] + BM45_4297 [wspB]/BM45_4295 [wspD] + BM45_4294 [wspE] activates BM45_4293 [wspF] by phosphorylation.
BM45_4293 [wspF] inhibits BM45_4298 [wspA] by demethylation.
BM45_4296 [wspC] activates BM45_4298 [wspA] by methylation.
BM45_380 [regB] activates BM45_379 [regA] by phosphorylation.
BM45_379 [regA] induces expression of BM45_3100 [CYC]/BM45_1089 [CYC], petA, BM45_38 [CYTB], BM45_39 [CYC1], cydA/BM45_4682 [cydA], cydB and BM45_2818 [cydX].
flgM inhibits BM45_3060 [fliA].

## Genes
phoR (BM45_2017): phosphate regulon sensor kinase PhoR [K07636; EC 2.7.13.3]
BM45_3972: hypothetical protein [K07657]
phoB (BM45_2018): phosphate regulon transcriptional regulatory protein PhoB [K07657]
BM45_239: alkaline phosphatase family protein [K01077; EC 3.1.3.1]
BM45_240: alkaline phosphatase family protein [K01077; EC 3.1.3.1]
pstS (BM45_2023): phosphate ABC transporter, phosphate-binding protein PstS [K02040]
BM45_1424: HAMP domain protein [K07638; EC 2.7.13.3]
BM45_1157: HAMP domain protein [K07638; EC 2.7.13.3]
BM45_1425: hypothetical protein [K07659]
BM45_1156: hypothetical protein [K07659]
BM45_967: peptidase Do family protein [K04771; EC 3.4.21.107]
BM45_625: peptidase Do family protein [K04771; EC 3.4.21.107]
BM45_3432: heavy metal sensor kinase family protein [K07644; EC 2.7.13.3]
BM45_3433: response regulator [K07665]
BM45_263: efflux transporter, RND family, MFP subunit [K07798]
BM45_262: heavy metal efflux pump, CzcA family protein [K07787]
BM45_3038: flagellar transcriptional activator family protein [K02403]
BM45_3039: flagellar transcriptional activator family protein [K02402]
BM45_3030: hypothetical protein [K02406]
BM45_3060: RNA polymerase sigma factor, FliA/WhiG family protein [K02405]
motA (BM45_3040): flagellar motor stator protein MotA [K02556]
BM45_2204: universal stress family protein [K07646; EC 2.7.13.3]
BM45_2203: hypothetical protein [K07667]
kdpA (BM45_2208): K+-transporting ATPase, A subunit [K01546]
kdpB (BM45_2207): K+-transporting ATPase, B subunit [K01547; EC 7.2.2.6]
kdpC (BM45_2206): K+-transporting ATPase, C subunit [K01548]
BM45_3673: HAMP domain protein [K07649; EC 2.7.13.3]
BM45_78: his Kinase A domain protein [K07649; EC 2.7.13.3]
BM45_3674: hypothetical protein [K07774]
BM45_77: hypothetical protein [K07774]
BM45_2806: cytochrome oxidase assembly family protein [K02259; EC 1.17.99.9]
lsdA (BM45_4787): levansucrase [K00692; EC 2.4.1.10]
dnaA (BM45_435): chromosomal replication initiator protein DnaA [K02313]
BM45_1794: efflux transporter, RND family, MFP subunit [K18094]
BM45_1793: acrB/AcrD/AcrF family protein [K18095]
BM45_3332: D-ala-D-ala dipeptidase family protein [K08641; EC 3.4.13.22]
BM45_4102: hpcH/HpaI aldolase/citrate lyase family protein [K01644; EC 4.1.3.34]
BM45_4574: hpcH/HpaI aldolase/citrate lyase family protein [K01644; EC 4.1.3.34]
BM45_1198: GAF domain protein [K07673; EC 2.7.13.3]
BM45_1197: bacterial regulatory s, luxR family protein [K07684]
BM45_4476: bacterial regulatory s, luxR family protein [K07684]
BM45_1202: nitrate reductase, alpha subunit [K00370; EC 1.7.5.1, 1.7.99.-]
narH (BM45_1201): nitrate reductase, beta subunit [K00371; EC 1.7.5.1, 1.7.99.-]
narI (BM45_1199): respiratory nitrate reductase, gamma subunit [K00374; EC 1.7.5.1, 1.7.99.-]
narJ (BM45_1200): nitrate reductase molybdenum cofactor assembly chaperone [K00373]
BM45_3628: response regulator [K07675; EC 2.7.13.3]
BM45_1935: bacterial regulatory s, luxR family protein [K07687]
BM45_340: bacterial regulatory s, luxR family protein [K07689]
BM45_1025: fatty acid desaturase family protein [K10255; EC 1.14.19.23, 1.14.19.45]
BM45_1937: spore Coat Protein U domain protein [K27078]
BM45_1940: fimbrial family protein [K27078]
BM45_1131: spore Coat Protein U domain protein [K27078]
BM45_1132: spore Coat Protein U domain protein [K27078]
BM45_1942: spore Coat Protein U domain protein [K27078]
BM45_1941: spore Coat Protein U domain protein [K27078]
BM45_1130: hypothetical protein [K07346]
BM45_1939: hypothetical protein [K07346]
BM45_1792: hypothetical protein [K07346]
BM45_1129: outer membrane usher family protein [K07347]
BM45_1938: outer membrane usher family protein [K07347]
BM45_1811: flp/Fap pilin component family protein [K02651]
BM45_1603: flp/Fap pilin component family protein [K02651]
cpaB (BM45_1809): Flp pilus assembly protein CpaB [K02279]
cpaB (BM45_1606): Flp pilus assembly protein CpaB [K02279]
BM45_1808: bacterial type II and III secretion system family protein [K02280]
BM45_1607: bacterial type II and III secretion system family protein [K02280]
BM45_1806: response regulator [K02282]
BM45_1608: response regulator [K02282]
BM45_1805: ABC transporter family protein [K02283; EC 7.4.2.8]
BM45_1609: type II/IV secretion system family protein [K02283; EC 7.4.2.8]
BM45_1610: type II secretion system (T2SS), F family protein [K12510]
BM45_1804: type II secretion system (T2SS), F family protein [K12510]
BM45_1803: type II secretion system (T2SS), F family protein [K12511]
BM45_1611: type II secretion system (T2SS), F family protein [K12511]
BM45_1612: tetratricopeptide repeat family protein [K27079]
BM45_1614: tad-like Flp pilus-assembly family protein [K27080]
BM45_4211: tad-like Flp pilus-assembly family protein [K27080]
glnD (BM45_1358): protein-P-II uridylyltransferase [K00990; EC 2.7.7.59]
BM45_1147: nitrogen regulatory P-II family protein [K04751]
BM45_1193: sensory box protein [K07708; EC 2.7.13.3]
ntrC (BM45_1194): nitrogen regulation protein NR [K07712]
BM45_1071: glutamine synthetase, catalytic domain protein [K01915; EC 6.3.1.2]
glnA (BM45_1192): glutamine synthetase, type I [K01915; EC 6.3.1.2]
BM45_477: HAMP domain protein [K13598; EC 2.7.13.3]
BM45_478: bacterial regulatory, Fis family protein [K13599]
BM45_229: acetyl-CoA C-acyltransferase family protein [K00626; EC 2.3.1.9]
BM45_55: acetyl-CoA C-acyltransferase family protein [K00626; EC 2.3.1.9]
BM45_1468: acetyl-CoA C-acyltransferase family protein [K00626; EC 2.3.1.9]
BM45_1576: acetyl-CoA C-acyltransferase family protein [K00626; EC 2.3.1.9]
BM45_1581: acetyl-CoA C-acyltransferase family protein [K00626; EC 2.3.1.9]
BM45_4366: his Kinase A domain protein [K10125; EC 2.7.13.3]
BM45_2769: putative signal transduction histidine kinase regulating C4-dicarboxylate transport system [K10125; EC 2.7.13.3]
BM45_2770: histidine kinase-, DNA gyrase B-, and HSP90-like ATPase family protein [K10125; EC 2.7.13.3]
BM45_4367: putative c4-dicarboxylate transport sensor kinase [K10125; EC 2.7.13.3]
BM45_4365: bacterial regulatory, Fis family protein [K10126]
BM45_2771: AAA domain family protein [K10126]
BM45_2768: dicarboxylate symporter family protein [K11103]
BM45_2622: dicarboxylate symporter family protein [K11103]
rpoN (BM45_2883): RNA polymerase sigma-54 factor [K03092]
BM45_587: hypothetical protein [K02650]
BM45_3047: cheR methyltransferase, SAM binding domain protein [K00575; EC 2.1.1.80]
BM45_3654: methyl-accepting chemotaxis (MCP) signaling domain protein [K03406]
BM45_1883: hypothetical protein [K03406]
BM45_2810: methyl-accepting chemotaxis (MCP) signaling domain protein [K03406]
BM45_1718: methyl-accepting chemotaxis (MCP) signaling domain protein [K03406]
BM45_3046: hypothetical protein [K05874]
BM45_248: hypothetical protein [K05874]
BM45_4657: methyl-accepting chemotaxis (MCP) signaling domain protein [K05874]
BM45_3309: hypothetical protein [K05874]
BM45_3856: sensory box protein [K03776]
BM45_580: sensory box protein [K03776]
BM45_1717: cheW-like domain protein [K03408]
BM45_3045: cheW-like domain protein [K03408]
BM45_3044: cheW-like domain protein [K03407; EC 2.7.13.3]
BM45_3043: response regulator [K03413]
BM45_3050: response regulator [K03413]
BM45_3049: cheB methylesterase family protein [K03412; EC 3.1.1.61, 3.5.1.44]
BM45_4296: tetratricopeptide repeat family protein [K13486]
BM45_4298: hypothetical protein [K13487]
BM45_4297: cheW-like domain protein [K13488]
BM45_4295: cheW-like domain protein [K13489]
BM45_4294: cheW-like domain protein [K13490]
BM45_4293: cheB methylesterase family protein [K13491; EC 3.1.1.61]
BM45_2596: ABC transporter family protein [K10004; EC 7.4.2.1]
BM45_2597: amino ABC transporter, permease, 3-TM region, His/Glu/Gln/Arg/opine family domain protein [K10002]
BM45_2598: amino ABC transporter, permease, 3-TM region, His/Glu/Gln/Arg/opine family domain protein [K10003]
BM45_2599: bacterial extracellular solute-binding s, 3 family protein [K10001]
glsA (BM45_3745): glutaminase A [K01425; EC 3.5.1.2]
BM45_380: his Kinase A domain protein [K15011; EC 2.7.13.3]
BM45_379: bacterial regulatory, Fis family protein [K15012]
petA (BM45_37): ubiquinol-cytochrome c reductase, iron-sulfur subunit [K00411; EC 7.1.1.8]
BM45_38: hypothetical protein [K00412]
BM45_39: cytochrome C1 family protein [K00413]
BM45_3100: cytochrome c family protein [K08738]
BM45_1089: cytochrome c family protein [K08738]
BM45_4682: bacterial Cytochrome Ubiquinol Oxidase family protein [K00425; EC 7.1.1.7]
cydA (BM45_2815): cytochrome d ubiquinol oxidase subunit 1 [K00425; EC 7.1.1.7]
cydB (BM45_4681): cytochrome d ubiquinol oxidase, subunit II [K00426; EC 7.1.1.7]
cydB (BM45_2816): cytochrome d ubiquinol oxidase, subunit II [K00426; EC 7.1.1.7]
BM45_2818: cyd operon protein YbgT [K00424; EC 7.1.1.7]
BM45_3544: outer membrane efflux family protein [K12340]
BM45_3079: outer membrane efflux family protein [K12340]
BM45_2474: polysaccharide biosynthesis/export family protein [K01991]
BM45_395: polysaccharide biosynthesis/export family protein [K01991]
BM45_1222: low molecular weight phosphotyrosine phosphatase family protein [K25307; EC 3.1.3.48]
BM45_4353: chain length determinant family protein [K16692; EC 2.7.10.3]
BM45_3261: autoinducer synthetase family protein [K13061; EC 2.3.1.184]
BM45_3263: sigma-70, region 4 family protein [K19666]
BM45_3417: RNA polymerase sigma factor, sigma-70 family protein [K23514]
BM45_3418: fecR family protein [K07165]
flgM (BM45_310): flagellar biosynthesis anti-sigma factor FlgM [K02398]
